Cardiolipin Biosynthesis CL(15:0/16:0/18:0/21:0) (SMP0204708, PW206401)

Organism: Homo sapiens
Category: Metabolic

Description:
Cardiolipin (CL) is an important component of the inner mitochondrial membrane where it constitutes about 20% of the total lipid composition. It is essential for the optimal function of numerous enzymes that are involved in mitochondrial energy metabolism (Wikipedia). Cardiolipin biosynthesis occurs mainly in the mitochondria, but there also exists an alternative synthesis route for CDP-diacylglycerol that takes place in the endoplasmic reticulum. This second route may supplement this pathway. All membrane-localized enzymes are coloured dark green in the image. First, dihydroxyacetone phosphate (or glycerone phosphate) from glycolysis is used by the cytosolic enzyme glycerol-3-phosphate dehydrogenase [NAD(+)] to synthesize sn-glycerol 3-phosphate. Second, the mitochondrial outer membrane enzyme glycerol-3-phosphate acyltransferase esterifies an acyl-group to the sn-1 position of sn-glycerol 3-phosphate to form 1-acyl-sn-glycerol 3-phosphate (lysophosphatidic acid or LPA). Third, the enzyme 1-acyl-sn-glycerol-3-phosphate acyltransferase converts LPA into phosphatidic acid (PA or 1,2-diacyl-sn-glycerol 3-phosphate) by esterifying an acyl-group to the sn-2 position of the glycerol backbone. PA is then transferred to the inner mitochondrial membrane to continue cardiolipin synthesis. Fourth, magnesium-dependent phosphatidate cytidylyltransferase catalyzes the conversion of PA into CDP-diacylglycerol. Fifth, CDP-diacylglycerol--glycerol-3-phosphate 3-phosphatidyltransferase synthesizes phosphatidylglycerophosphate (PGP). Sixth, phosphatidylglycerophosphatase and protein-tyrosine phosphatase dephosphorylates PGP to form phosphatidylglycerol (PG). Last, cardiolipin synthase catalyzes the synthesis of cardiolipin by transferring a phosphatidyl group from a second CDP-diacylglycerol to PG. It requires a divalent metal cation cofactor.

References:
PMID 16678169, PMID 21173190, PMID 22409430, PMID 18238778, PMID 16460752, PMID 24549054, PMID 7772607, PMID 14702039, PMID 17974005